Vitamin B6 metabolism in Lactobacillus delbrueckii subsp. delbrueckii
Subsystem of Lactobacillus delbrueckii subsp. delbrueckii strain KCTC 13731 (Tjmoutinho/Lactobacillus), a genome-scale metabolic model of Lactobacillus delbrueckii subsp. delbrueckii. It holds 7 reactions and 5 genes.
The model file names no subsystems; reactions are grouped by the subsystem or pathway that their identifiers have in BiGG, VMH, KEGG or MetaCyc, so a group may be only a fragment of its pathway.

1. D-erythrose 4-phosphate:NAD+ oxidoreductase (rxn01331_c), EC 1.2.1.72
   H2O + NAD + D-Erythrose4-phosphate => NADH + 2 H+ + 4-Phosphoerythronate  (cytosol)
   Genes: 83684_._5_._peg_._564

2. ATP:pyridoxal 5'-phosphotransferase (rxn00124_c), EC 2.7.1.35
   ATP + Pyridoxal <=> ADP + Pyridoxal phosphate + H+  (cytosol)
   Genes: 83684_._5_._peg_._30 or 83684_._5_._peg_._1545

3. O-Phospho-4-hydroxy-L-threonine phospho-lyase (adding water) (rxn03446_c), EC 4.2.3.1
   H2O + 4-(Phosphonooxy)-threonine => Phosphate + 4-Hydroxy-L-threonine  (cytosol)
   Genes: 83684_._5_._peg_._1546

4. ATP:pyridoxine 5'-phosphotransferase (rxn01396_c), EC 2.7.1.-, 2.7.1.35
   ATP + Pyridoxol <=> ADP + H+ + Pyridoxine phosphate  (cytosol)
   Genes: 83684_._5_._peg_._30 or 83684_._5_._peg_._1545

5. ATP:pyridoxal 5'-phosphotransferase (rxn01807_c), EC 2.7.1.35
   ATP + PM <=> ADP + H+ + Pyridoxamine phosphate  (cytosol)
   Genes: 83684_._5_._peg_._30 or 83684_._5_._peg_._1545

6. O-Phospho-4-hydroxy-L-threonine:2-oxoglutarate aminotransferase (rxn03445_c), EC 2.6.1.52
   2-Oxoglutarate + 4-(Phosphonooxy)-threonine <=> L-Glutamate + 2-Oxo-3-hydroxy-4-phosphobutanoate  (cytosol)
   Genes: 83684_._5_._peg_._910

7. Pyridoxal 5-phosphate synthase (rxn05144_c)
   L-Glutamine + Glyceraldehyde3-phosphate + D-Ribulose5-phosphate => 3 H2O + Phosphate + Pyridoxal phosphate + L-Glutamate + H+  (cytosol)

Genes: 83684_._5_._peg_._564, 83684_._5_._peg_._30, 83684_._5_._peg_._1545, 83684_._5_._peg_._1546, 83684_._5_._peg_._910